1-Acyl-sn-glycero-3-phosphoethanolamine (N-C16:0) metabolism (SMP0701955)

Organism: Xanthomonas campestris pv. campestris (strain B100)
Category: Metabolite Pathway / Metabolic
Propagated by homology from SMP0653487

Description
The metabolism of 1-Acyl-sn-glycero-3-phosphoethanolamine compounds represents a tightly coordinated sequence of biosynthetic and degradative processes that connect lipid metabolism with central carbon pathways such as glycolysis. The pathway typically begins with the formation of glycerol 3-phosphate, generated through the NADPH-dependent reduction of dihydroxyacetone phosphate (DHAP) by glycerol-3-phosphate dehydrogenase, linking the lipid pathway to glycolytic intermediates. This glycerol 3-phosphate then serves as a foundational scaffold for phospholipid biosynthesis. In the first acylation step, glycerol-3-phosphate acyltransferase transfers an acyl group from a corresponding acyl-CoA (such as lauroyl-, myristoyl-, or palmitoyl-CoA) to the sn-1 position, producing a lysophosphatidic acid (LysoPA) species. A second acyl chain, typically unsaturated, is added at the sn-2 position by 1-acylglycerol-3-phosphate O-acyltransferase, forming a fully acylated phosphatidic acid (PA). This PA is then activated by CDP-diglyceride synthetase using cytidine triphosphate (CTP) to yield CDP-diacylglycerol (CDP-DG), a key intermediate in the biosynthesis of phospholipids. Through the action of phosphatidylserine synthase, L-serine is incorporated to form phosphatidylserine (PS), which is subsequently decarboxylated by phosphatidylserine decarboxylase to produce phosphatidylethanolamine (PE). This PE can then undergo N-acylation of its ethanolamine headgroup, catalyzed by phospholipase A1, which transfers an additional acyl group (often saturated) from an acyl-CoA to form 1-Acyl-sn-glycero-3-phosphoethanolamine (N-acyl-PE). At this point, the N-acyl-PE molecule may function as a membrane-associated signaling or structural lipid. However, it can also be routed back into central metabolism. Glycerophosphoryl diester phosphodiesterase hydrolyzes the compound to yield 1-acyl-sn-glycerol 3-phosphate, ethanolamine, and a proton. The liberated ethanolamine is further catabolized by ethanolamine ammonia-lyase, which converts it into acetaldehyde and ammonia. Acetaldehyde is then oxidized by acetaldehyde dehydrogenase in the presence of NAD⁺ and Coenzyme A to form acetyl-CoA, a core metabolic intermediate that feeds directly into the TCA cycle or glycolysis via the acetyl-CoA.